One subsystem of 85962.8 (emmamglass/Bacterial_Pathogens_GENRE_Database), a genome-scale metabolic model of Helicobacter pylori 26695: 3 reactions and 1 gene.
The model file names no subsystems; reactions are grouped by the subsystem or pathway that their identifiers have in BiGG, VMH, KEGG or MetaCyc, so a group may be only a fragment of its pathway.
Gene identifiers with a prefix, such as hya:HY04AAS1_1631, appear to be sequence matches in KEGG and can belong to other species.

- 2-Phenyl-1,3-propanediol monocarbamate + NAD <-> 3-Carbamoyl-2-phenylpropionaldehyde + NADH + H+ in the cytosol. 2-phenyl-1,3-propanediol monocarbamate:NAD+ oxidoreductase (EC 1.1.1.1), encoded by hya:HY04AAS1_1631.
- 4-Hydroxy-5-phenyltetrahydro-1,3-oxazin-2-one + NAD -> 5-Phenyl-1,3-oxazinane-2,4-dione + NADH + H+ in the cytosol. 4-hydroxy-5-phenyltetrahydro-1,3-oxazin-2-one:NAD+ oxidoreductase (EC 1.1.1.1), encoded by hya:HY04AAS1_1631.
- Aldophosphamide + NADH + H+ <-> Alcophosphamide + NAD in the cytosol. alcophosphamide:NAD+ oxidoreductase (EC 1.1.1.1), encoded by hya:HY04AAS1_1631.

Subsystem: Drug metabolism - cytochrome P450